Path2Models BMID000000142079: Galactose metabolism
Organism: Alistipes shahii WAL 8301
17 reactions and 12 genes.
The model assigns no subsystems; reactions are grouped by the KEGG pathway of their KEGG reaction, so a group may be only a fragment of its pathway. Arrows are two-way because the pipeline did not curate directions.

reaction | equation | compartment | EC | gene rule | PMID
MNXR14890_i: ATP:alpha-D-glucose 6-phosphotransferase | H(+) + alpha-D-glucose 6-phosphate(2-) + ADP <-> ATP + alpha-D-glucose | intracellular | 2.7.1.1, 2.7.1.2 | AL1_01930 or AL1_11040 | -
MNXR14892_i: alpha-D-Glucose 6-phosphate phosphohydrolase | H2O + alpha-D-glucose 6-phosphate(2-) <-> phosphate + alpha-D-glucose | intracellular | 3.1.3.9 | AL1_01930 or AL1_11040 | -
MNXR4173_i: ATP:D-tagatose-6-phosphate 1-phosphotransferase | H(+) + D-tagatose 1,6-bisphosphate + ADP <-> ATP + D-tagatofuranose 6-phosphate(2-) | intracellular | 2.7.1.11, 2.7.1.144, 2.7.1.145, 2.7.1.56 | AL1_03080 or AL1_31890 | -
MNXR59463_i: CTP:D-Tagatose 6-phosphate 1-phosphotransferase | 2 H(+) + D-tagatose 1,6-bisphosphate + CDP <-> CTP(3-) + D-tagatofuranose 6-phosphate(2-) | intracellular | 2.7.1.11 | AL1_03080 or AL1_31890 | -
MNXR59464_i: UTP:D-Tagatose 6-phosphate 1-phosphotransferase | 2 H(+) + D-tagatose 1,6-bisphosphate + UDP <-> UTP (3-) + D-tagatofuranose 6-phosphate(2-) | intracellular | 2.7.1.11 | AL1_03080 or AL1_31890 | -
MNXR59465_i: ITP:D-Tagatose 6-phosphate 1-phosphotransferase | 2 H(+) + D-tagatose 1,6-bisphosphate + IDP <-> ITP(3-) + D-tagatofuranose 6-phosphate(2-) | intracellular | 2.7.1.11 | AL1_03080 or AL1_31890 | -
MNXR32322_i: Raffinose galactohydrolase | H2O + raffinose <-> sucrose + D-galactopyranose | intracellular | 3.2.1.22 | AL1_00380 or AL1_16560 or AL1_25580 | -
MNXR35877_i: R03634 | raffinose + D-galactopyranose <-> stachyose + H2O | intracellular | 3.2.1.22 | AL1_00380 or AL1_16560 or AL1_25580 | -
MNXR59878_i: R05549 | melibiose + D-galactopyranose <-> manninotriose + H2O | intracellular | 3.2.1.22 | AL1_00380 or AL1_16560 or AL1_25580 | -
MNXR31560_i: Galactosylglycerol galactohydrolase | H2O + 3-beta-D-galactosyl-sn-glycerol <-> alditol + D-galactopyranose | intracellular | 3.2.1.22 | AL1_00380 or AL1_16560 or AL1_25580 | -
MNXR31168_i: Epimelibiose galactohydrolase | H2O + Epimelibiose <-> D-mannopyranose + D-galactopyranose | intracellular | 3.2.1.22 | AL1_00380 or AL1_16560 or AL1_25580 | -
MNXR55703_i: Melibiitol galactohydrolase | H2O + 1-O-β-D-glucopyranosyl-D-mannitol <-> D-glucitol + D-galactopyranose | intracellular | 3.2.1.22 | AL1_00380 or AL1_16560 or AL1_25580 | -
MNXR31508_i: 3-O-alpha-D-Galactosyl-1D-myo-inositol galactohydrolase | H2O + alpha-D-galactosyl-(1->3)-1D-myo-inositol <-> myo-inositol + D-galactopyranose | intracellular | 3.2.1.22 | AL1_00380 or AL1_16560 or AL1_25580 | -
MNXR32659_i: ATP:D-galactose 1-phosphotransferase | H(+) + alpha-D-galactose 1-phosphate(2-) + ADP <-> ATP + D-galactopyranose | intracellular | 2.7.1.6 | AL1_19850 | -
MNXR59222_i: Galactan galactohydrolase | H2O + galactan <-> galactan + D-galactopyranose | intracellular | 3.2.1.23 | AL1_15900 | -
MNXR31035_i: melibiose galactohydrolase | melibiose + H2O <-> D-glucopyranose + D-galactopyranose | intracellular | 3.2.1.20, 3.2.1.22 | AL1_00380 or AL1_16560 or AL1_25580 | -
MNXR55928_i: sucrose glucohydrolase | sucrose + H2O <-> beta-D-fructofuranose + D-glucopyranose | intracellular | 3.2.1.10, 3.2.1.20, 3.2.1.26, 3.2.1.48 | AL1_13810 or AL1_16660 or AL1_27120 | -

Genes: AL1_01930, AL1_11040, AL1_00380, AL1_16560, AL1_25580, AL1_03080, AL1_31890, AL1_13810, AL1_16660, AL1_27120, AL1_19850, AL1_15900